One subsystem of 2702.147 (emmamglass/Gardnerella_Pangenome), a genome-scale metabolic model of Gardnerella vaginalis: 5 reactions and 4 genes.
The model file names no subsystems; reactions are grouped by the subsystem or pathway that their identifiers have in BiGG, VMH, KEGG or MetaCyc, so a group may be only a fragment of its pathway.
Identifiers like gva:HMPREF0424_1133 are KEGG genes, often of other species, which seem to stand in for this genome's matching genes.

reaction | equation | compartment | EC | gene rule | PMID
6-Methylthiopurine 5'-Monophosphate Ribonucleotide:Diphosphate Phospho-D-Ribosyltransferase | 6-Methylmercaptopurine + PRPP <-> 6-Methylthioinosine-5'-monophosphate + PPi + H+ | cytosol | 2.4.2.8 | gva:HMPREF0424_1133 | -
6-Thioinosine 5'-Monophosphate:Diphosphate Phospho-D-Ribosyltransferase | Mercaptopurine + PRPP <-> 6-Thioinosine 5'-monophosphate + PPi + H+ | cytosol | 2.4.2.8 | gva:HMPREF0424_1133 | -
6-thioinosine 5'-monophosphate:NAD+ oxidoreductase | H2O + NAD + 6-Thioinosine 5'-monophosphate <-> 6-Thioxanthine 5'-monophosphate + NADH + H+ | cytosol | 1.1.1.205 | gva:HMPREF0424_1082 or gva:HMPREF0424_0814 | -
6-Thioxanthine 5'-Monophosphate:L-Glutamine Amido-Ligase (Amp-Forming) | H2O + ATP + L-Glutamine + 6-Thioxanthine 5'-monophosphate <-> 6-Thioguanosine monophosphate + PPi + AMP + L-Glutamate + 3 H+ | cytosol | 6.3.5.2 | gva:HMPREF0424_0626 | -
6-Thioguanosine Monophosphate:Diphosphate Phospho-D-Ribosyltransferase | Thioguanine + PRPP <-> 6-Thioguanosine monophosphate + PPi + H+ | cytosol | 2.4.2.8 | gva:HMPREF0424_1133 | -

Genes: gva:HMPREF0424_1133, gva:HMPREF0424_1082, gva:HMPREF0424_0814, gva:HMPREF0424_0626

Subsystem: Drug metabolism - other enzymes